Carotenoid biosynthesis - Synechocystis sp. PCC 6803 PCC-P
KEGG pathway syq00906
Organism: Synechocystis sp. PCC 6803 PCC-P (Prokaryotes > Bacteria > Cyanobacteriota > Synechocystis)
The steps and any description are KEGG's general ones. This genome's genes are matched to them by orthology.
Class: Metabolism > Metabolism of terpenoids and polyketides

## Lycopene biosynthesis, geranylgeranyl-PP => lycopene (module M00097, complete in this genome)
1) Geranylgeranyl diphosphate => Prephytoene diphosphate. 2 Geranylgeranyl diphosphate <=> Diphosphate + Prephytoene diphosphate (R02065, EC 2.5.1.32). Catalysed by 15-cis-phytoene synthase: pys (SYNPCCP_1271).
2) Prephytoene diphosphate => 15-cis-Phytoene. Prephytoene diphosphate <=> Diphosphate + 15-cis-Phytoene (R04218, EC 2.5.1.32). Catalysed by 15-cis-phytoene synthase: pys.
3) 15-cis-Phytoene => 15,9'-dicis-Phytofluene. 15-cis-Phytoene + Plastoquinone <=> 15,9'-dicis-Phytofluene + Plastoquinol (R09653, EC 1.3.5.5). Catalysed by 15-cis-phytoene desaturase: pds (SYNPCCP_1270).
4) 15,9'-dicis-Phytofluene => 9,15,9'-tricis-zeta-Carotene. 15,9'-dicis-Phytofluene + Plastoquinone <=> 9,15,9'-tricis-zeta-Carotene + Plastoquinol (R09654, EC 1.3.5.5). Catalysed by 15-cis-phytoene desaturase: pds.
5) 9,15,9'-tricis-zeta-Carotene <=> 9,9'-dicis-zeta-Carotene (R09655, EC 5.2.1.12). Catalysed by zeta-carotene isomerase: slr1599 (SYNPCCP_0427).
6) 9,9'-dicis-zeta-Carotene => 7,9,9'-tricis-Neurosporene. 9,9'-dicis-zeta-Carotene + Quinone <=> 7,9,9'-tricis-Neurosporene + Hydroquinone (R09656, EC 1.3.5.6). Catalysed by zeta-carotene desaturase: crtQ (SYNPCCP_1825).
7) 7,9,9'-tricis-Neurosporene => 7,9,7',9'-tetracis-Lycopene. 7,9,9'-tricis-Neurosporene + Quinone <=> 7,9,7',9'-tetracis-Lycopene + Hydroquinone (R09658, EC 1.3.5.6). Catalysed by zeta-carotene desaturase: crtQ.
8) 7,9,7',9'-tetracis-Lycopene <=> Lycopene (R07512, EC 5.2.1.13). Catalysed by prolycopene isomerase: sll0033 (SYNPCCP_2833).
9) From the product of step 2: 15-cis-Phytoene => all-trans-Phytofluene. Reaction R09692. No gene is listed for this step.
10) all-trans-Phytofluene => all-trans-zeta-Carotene. all-trans-Phytofluene + Acceptor <=> all-trans-zeta-Carotene + Reduced acceptor (R04787, EC 1.3.5.5). Catalysed by 15-cis-phytoene desaturase: pds.
11) all-trans-zeta-Carotene => all-trans-Neurosporene. all-trans-zeta-Carotene + Reduced acceptor + Oxygen <=> all-trans-Neurosporene + 2 H2O + Acceptor (R04798, EC 1.3.5.6). Catalysed by zeta-carotene desaturase: crtQ.
12) all-trans-Neurosporene => Lycopene. all-trans-Neurosporene + Reduced acceptor + Oxygen <=> Lycopene + Acceptor + 2 H2O (R04800, EC 1.3.5.6). Catalysed by zeta-carotene desaturase: crtQ.

## Zeaxanthin biosynthesis, lycopene => beta-carotene => zeaxanthin (module M01045, complete in this genome)
1) Lycopene <=> gamma-Carotene (R05341, EC 5.5.1.19). Catalysed by lycopene cyclase CruA: sll0147 (SYNPCCP_1982); lycopene cyclase CruP: sll0659 (SYNPCCP_2800).
2) gamma-Carotene <=> beta-Carotene (R03824, EC 5.5.1.19). Catalysed by lycopene cyclase CruA: sll0147; lycopene cyclase CruP: sll0659.
3) beta-Carotene => beta-Cryptoxanthin. beta-Carotene + 2 Reduced ferredoxin + H+ + Oxygen <=> beta-Cryptoxanthin + 2 Oxidized ferredoxin + H2O (R07558, EC 1.14.13.-). Catalysed by beta-carotene hydroxylase: bhy (SYNPCCP_0893).
4) beta-Cryptoxanthin => Zeaxanthin. beta-Cryptoxanthin + 2 Reduced ferredoxin + H+ + Oxygen <=> Zeaxanthin + 2 Oxidized ferredoxin + H2O (R07559, EC 1.14.13.-). Catalysed by beta-carotene hydroxylase: bhy.

## Further reactions
- Prephytoene diphosphate => 15-cis-Phytoene. Prephytoene diphosphate <=> all-trans-Phytoene + Diphosphate (R07270, EC 2.5.1.32). Catalysed by 15-cis-phytoene synthase: pys.
- 15-cis-Phytoene => all-trans-Phytofluene. all-trans-Phytoene + Acceptor <=> all-trans-Phytofluene + Reduced acceptor (R04786, EC 1.3.5.5). Catalysed by 15-cis-phytoene desaturase: pds.
- gamma-Carotene => Chlorobactene. gamma-Carotene + 2 Acceptor <=> Chlorobactene + 2 Reduced acceptor (R07541, EC 1.3.99.39). Catalysed by carotenoid phi-ring synthase / carotenoid chi-ring synthase: sll0254 (SYNPCCP_1357).
- (2'S)-Deoxymyxol 2'-alpha-L-fucoside <=> (3R,2'S)-Myxol 2'-alpha-L-fucoside (R07556, EC 1.14.13.-). Catalysed by beta-carotene hydroxylase: bhy.
- (2'S)-Deoxymyxol 2'-(2,4-di-O-methyl-alpha-L-fucoside) <=> (3R,2'S)-Myxol 2'-(2,4-di-O-methyl-alpha-L-fucoside) (R07554, EC 1.14.13.-). Catalysed by beta-carotene hydroxylase: bhy.
- beta-Carotene => beta-Isorenieratene. beta-Carotene + 2 Acceptor <=> beta-Isorenieratene + 2 Reduced acceptor (R07857, EC 1.3.99.39). Catalysed by carotenoid phi-ring synthase / carotenoid chi-ring synthase: sll0254.
- beta-Isorenieratene => Isorenieratene. beta-Isorenieratene + 2 Acceptor <=> Isorenieratene + 2 Reduced acceptor (R07858, EC 1.3.99.39). Catalysed by carotenoid phi-ring synthase / carotenoid chi-ring synthase: sll0254.
- beta-Carotene <=> Echinenone (R12179). Catalysed by beta-carotene ketolase (CrtO type): crtO (SYNPCCP_2597).
- Echinenone => 3'-Hydroxyechinenone. Echinenone + 2 Reduced ferredoxin + H+ + Oxygen <=> 3'-Hydroxyechinenone + 2 Oxidized ferredoxin + H2O (R07561, EC 1.14.13.-). Catalysed by beta-carotene hydroxylase: bhy.
- Echinenone <=> Canthaxanthin (R12180). Catalysed by beta-carotene ketolase (CrtO type): crtO.
- Zeaxanthin => Zeaxanthin diglucoside. Zeaxanthin + 2 UDP-glucose <=> Zeaxanthin diglucoside + 2 UDP (R07574, EC 2.4.1.276). Catalysed by zeaxanthin glucosyltransferase: crtX (SYNPCCP_0074).

## Modules complete in this genome
- Lycopene biosynthesis, geranylgeranyl-PP => lycopene (M00097)
- Zeaxanthin biosynthesis, lycopene => beta-carotene => zeaxanthin (M01045)
